One subsystem of Path2Models BMID000000141752, a genome-scale metabolic model of Propionibacterium acnes TypeIA2 P.acn17: 16 reactions and 15 genes.
The model assigns no subsystems; reactions are grouped by the KEGG pathway of their KEGG reaction, so a group may be only a fragment of its pathway. Arrows are two-way because the pipeline did not curate directions.

- H(+) + AMP + Holo-[carboxylase] <=> biotinyl-5'-AMP + Apo-[carboxylase] in the intracellular. Biotinyl-5'-AMP:apo-[carboxylase] ligase (AMP-forming) (EC 6.3.4.10, 6.3.4.11, 6.3.4.15, 6.3.4.9), encoded by TIA2EST22_08375.
- H(+) + ATP + biotin <=> diphosphate(3-) + biotinyl-5'-AMP in the intracellular. biotin:CoA ligase (AMP-forming) (EC 6.2.1.11, 6.3.4.10, 6.3.4.11, 6.3.4.15, 6.3.4.9), encoded by TIA2EST22_08375.
- diphosphate(3-) + AMP + pimeloyl-CoA(5-) <=> CoA + pimelate(2-) + ATP in the intracellular. 6-Carboxyhyxanoate:CoA ligase (AMP-forming) (EC 6.2.1.14), encoded by MetaCyc_GJTL_1818_MONOMER.
- 2 H(+) + dethiobiotin(1-) + 2 S-adenosyl-L-methionine + 2 e(-) + a sulfur acceptor <=> biotin + 2 5'-deoxyadenosine + 2 L-methionine zwitterion in the intracellular. dethiobiotin:sulfur sulfurtransferase (EC 2.8.1.6), encoded by TIA2EST22_07015.
- 3 H(+) + dethiobiotin(1-) + ADP + phosphate <=> 7,8-diaminononanoate cation + CO(2) + ATP in the intracellular. 7,8-Diaminononanoate:carbon-dioxide cyclo-ligase (EC 6.3.3.3), encoded by TIA2EST22_04815 or MetaCyc_GJTL_946_MONOMER.
- H(+) + L-alanine zwitterion + pimeloyl-CoA(5-) <=> 8-amino-7-oxononanoic acid zwitterion + CoA + CO(2) in the intracellular. 6-Carboxyhexanoyl-CoA:L-alanine C-carboxyhexanoyltransferase (decarboxylating) (EC 2.3.1.47), encoded by TIA2EST22_09135 or MetaCyc_GJTL_1818_MONOMER.
- 8-amino-7-oxononanoic acid zwitterion + S-adenosyl-L-methionine <=> 7,8-diaminononanoate cation + S-adenosyl-4-methylthio-2-oxobutanoate in the intracellular. S-Adenosyl-L-methionine:8-amino-7-oxononanoate aminotransferase (EC 2.6.1.62), encoded by TIA2EST22_04810 or MetaCyc_GJTL_945_MONOMER.
- 8-amino-7-oxononanoic acid zwitterion + CO(2) + holo-[acyl-carrier protein] <=> Pimelyl-[acyl-carrier protein] + L-alanine zwitterion in the intracellular. RXN-11484.c (EC 2.3.1.47), encoded by TIA2EST22_09135.
- CO(2) + holo-[acyl-carrier protein] + 3-Ketopimeloyl-[acp] methyl ester <=> carboxyacetyl-[acyl-carrier protein] + Glutaryl-[acp] methyl ester in the intracellular. glutaryl-[acp]-methyl-ester:malonyl-[acyl-carrier protein] C-acyltransferase (decarboxylating) (EC 2.3.1.179, 2.3.1.41), encoded by TIA2EST22_04880 or TIA2EST22_11350.
- H(+) + NADPH + Enoylglutaryl-[acp] methyl ester <=> NADP(+) + Glutaryl-[acp] methyl ester in the intracellular. glutaryl-[acp]-methyl-ester:NADP+ oxidoreductase (EC 1.3.1.10), encoded by TIA2EST22_07685.
- H(+) + NADPH + 3-Ketoglutaryl-[acp] methyl ester <=> NADP(+) + 3-Hydroxyglutaryl-[acp] methyl ester in the intracellular. 3-hydroxyglutaryl-[acp]-methyl-ester:NADP+ oxidoreductase (EC 1.1.1.100), encoded by TIA2EST22_07690 or TIA2EST22_08900 or TIA2EST22_11325.
- H2O + Enoylglutaryl-[acp] methyl ester <=> 3-Hydroxyglutaryl-[acp] methyl ester in the intracellular. 3-hydroxyglutaryl-[acp]-methyl-ester hydro-lyase (EC 4.2.1.59), encoded by TIA2EST22_11335.
- H(+) + NADPH + 3-Ketopimeloyl-[acp] methyl ester <=> NADP(+) + 3-Hydroxypimeloyl-[acp] methyl ester in the intracellular. 3-hydroxypimeloyl-[acp]-methyl-ester:NADP+ oxidoreductase (EC 1.1.1.100), encoded by TIA2EST22_07690 or TIA2EST22_08900 or TIA2EST22_11325.
- H2O + Enoylpimeloyl-[acp] methyl ester <=> 3-Hydroxypimeloyl-[acp] methyl ester in the intracellular. 3-hydroxypimeloyl-[acp]-methyl-ester hydro-lyase (EC 4.2.1.59), encoded by TIA2EST22_11335.
- H(+) + NADPH + Enoylpimeloyl-[acp] methyl ester <=> Pimelyl-[acyl-carrier protein] methyl ester + NADP(+) in the intracellular. pimelyl-[acyl-carrier protein]-methyl-ester:NADP+ oxidoreductase (EC 1.3.1.10), encoded by TIA2EST22_07685.
- CO(2) + holo-[acyl-carrier protein] + 3-Ketoglutaryl-[acp] methyl ester <=> carboxyacetyl-[acyl-carrier protein] + Malonyl-[acp] methyl ester in the intracellular. malonyl-[acyl-carrier protein]-methyl-ester:malonyl-[acyl-carrier protein] C-acyltransferase (EC 2.3.1.179, 2.3.1.41), encoded by TIA2EST22_04880 or TIA2EST22_11350.

Subsystem: Biotin metabolism